One subsystem of AGORA2 Salmonella enterica subsp enterica serovar Agona str 30 H 04, a genome-scale metabolic model of Salmonella enterica subsp enterica serovar Agona str 30 H 04, version 2.01: 18 reactions and 9 genes.

1. Hydrolysis of L-alanyl-L-aspartate, EC 3.4.11.23
   L-alanyl-L-aspartate + H2O <-> L-alanine + L-aspartate  (cytosol)
   Genes: (SA30_RS21935 or WP_001018214.1) or SA30_RS22130 or SA30_RS19125 or SA30_RS20695 or SA30_RS07940 or (WP_000133541.1 or SA30_RS11285) or (SA30_RS07940 or SA30_RS12470)
   MetaNetX MNXR63966

2. Hydrolysis of L-alanyl-L-glutamine, EC 3.4.11.23
   L-alanyl-L-glutamine + H2O <-> L-alanine + L-glutamine  (cytosol)
   Genes: (WP_001018214.1 or SA30_RS21935) or SA30_RS22130 or SA30_RS19125 or SA30_RS20695 or SA30_RS07940 or (SA30_RS11285 or WP_000133541.1) or (SA30_RS07940 or SA30_RS12470)
   MetaNetX MNXR63967

3. Hydrolysis of L-alanyl-L-glutamate, EC 3.4.11.23
   L-alanyl-L-glutamate + H2O <-> L-alanine + L-glutamate  (cytosol)
   Genes: (SA30_RS21935 or WP_001018214.1) or SA30_RS22130 or SA30_RS19125 or SA30_RS20695 or SA30_RS07940 or (SA30_RS11285 or WP_000133541.1) or (SA30_RS07940 or SA30_RS12470)
   MetaNetX MNXR46338

4. Hydrolysis of L-alanylglycine, EC 3.4.11.23
   L-alanylglycine + H2O <-> L-alanine + Glycine  (cytosol)
   Genes: (SA30_RS21935 or WP_001018214.1) or SA30_RS22130 or SA30_RS19125 or SA30_RS20695 or SA30_RS07940 or (WP_000133541.1 or SA30_RS11285) or (SA30_RS12470 or SA30_RS07940)
   MetaNetX MNXR63968

5. Hydrolysis of L-alanyl-L-histidine, EC 3.4.11.23
   L-alanyl-L-histidine + H2O <-> L-alanine + L-histidine  (cytosol)
   Genes: (SA30_RS21935 or WP_001018214.1) or SA30_RS22130 or SA30_RS19125 or SA30_RS20695 or SA30_RS07940 or (SA30_RS11285 or WP_000133541.1) or (SA30_RS07940 or SA30_RS12470)
   MetaNetX MNXR63969

6. Hydrolysis of L-alanyl-L-leucine, EC 3.4.11.23
   L-alanyl-L-leucine + H2O <-> L-alanine + L-leucine  (cytosol)
   Genes: (WP_001018214.1 or SA30_RS21935) or SA30_RS22130 or SA30_RS19125 or SA30_RS20695 or SA30_RS07940 or (WP_000133541.1 or SA30_RS11285) or (SA30_RS12470 or SA30_RS07940)
   MetaNetX MNXR14387

7. Hydrolysis of L-alanyl-L-threonine, EC 3.4.11.23
   L-alanyl-L-threonine + H2O <-> L-alanine + L-threonine  (cytosol)
   Genes: (WP_001018214.1 or SA30_RS21935) or SA30_RS22130 or SA30_RS19125 or SA30_RS20695 or SA30_RS07940 or (SA30_RS11285 or WP_000133541.1) or (SA30_RS07940 or SA30_RS12470)
   MetaNetX MNXR80879

8. Hydrolysis of L-methionyl-L-alanine, EC 3.4.11.23
   H2O + L-methionyl-L-alanine <-> L-alanine + L-methionine  (cytosol)
   Genes: (SA30_RS21935 or WP_001018214.1) or SA30_RS22130 or SA30_RS19125 or SA30_RS20695 or SA30_RS07940 or (SA30_RS11285 or WP_000133541.1) or (SA30_RS07940 or SA30_RS12470)
   MetaNetX MNXR80876

9. Hydrolysis of Glycyl-L-methionine, EC 3.4.11.23
   Glycyl-L-methionine + H2O <-> Glycine + L-methionine  (cytosol)
   Genes: (WP_001018214.1 or SA30_RS21935) or SA30_RS22130 or SA30_RS19125 or SA30_RS20695 or SA30_RS07940 or (SA30_RS11285 or WP_000133541.1) or (SA30_RS12470 or SA30_RS07940)
   MetaNetX MNXR63965

10. Hydrolysis of Glycyl-L-asparagine, EC 3.4.11.23
   Glycyl-L-asparagine + H2O <-> L-asparagine + Glycine  (cytosol)
   Genes: (WP_001018214.1 or SA30_RS21935) or SA30_RS22130 or SA30_RS19125 or SA30_RS20695 or SA30_RS07940 or (SA30_RS11285 or WP_000133541.1) or (SA30_RS12470 or SA30_RS07940)
   MetaNetX MNXR63971

11. Hydrolysis of Glycyl-L-aspartate, EC 3.4.11.23
   Glycyl-L-aspartate + H2O <-> L-aspartate + Glycine  (cytosol)
   Genes: (WP_001018214.1 or SA30_RS21935) or SA30_RS22130 or SA30_RS19125 or SA30_RS20695 or SA30_RS07940 or (WP_000133541.1 or SA30_RS11285) or (SA30_RS07940 or SA30_RS12470)
   MetaNetX MNXR63975

12. Hydrolysis of Glycyl-L-glutamine, EC 3.4.11.23
   Glycyl-L-glutamine + H2O <-> L-glutamine + Glycine  (cytosol)
   Genes: (WP_001018214.1 or SA30_RS21935) or SA30_RS22130 or SA30_RS19125 or SA30_RS20695 or SA30_RS07940 or (SA30_RS11285 or WP_000133541.1) or (SA30_RS12470 or SA30_RS07940)
   MetaNetX MNXR63972

13. Hydrolysis of Glycyl-L-glutamate, EC 3.4.11.23
   Glycyl-L-glutamate + H2O <-> L-glutamate + Glycine  (cytosol)
   Genes: (WP_001018214.1 or SA30_RS21935) or SA30_RS22130 or SA30_RS19125 or SA30_RS20695 or SA30_RS07940 or (SA30_RS11285 or WP_000133541.1) or (SA30_RS07940 or SA30_RS12470)
   MetaNetX MNXR63973

14. Hydrolysis of Glycylleucine, EC 3.4.11.2
   Glycylleucine + H2O <-> Glycine + L-leucine  (cytosol)
   Genes: (WP_001018214.1 or SA30_RS21935) or SA30_RS22130 or SA30_RS19125 or SA30_RS20695 or SA30_RS07940 or (WP_000133541.1 or SA30_RS11285) or (SA30_RS12470 or SA30_RS07940)
   MetaNetX MNXR100349

15. Hydrolysis of Glycylphenylalanine, EC 3.4.11.2
   Glycylphenylalanine + H2O <-> Glycine + L-phenylalanine  (cytosol)
   Genes: (SA30_RS21935 or WP_001018214.1) or SA30_RS22130 or SA30_RS19125 or SA30_RS20695 or SA30_RS07940 or (WP_000133541.1 or SA30_RS11285) or (SA30_RS12470 or SA30_RS07940)
   MetaNetX MNXR100357

16. Hydrolysis of Prolylglycine, EC 3.4.13.18
   Glycylproline + H2O <-> Glycine + L-proline  (cytosol)
   Genes: (SA30_RS21935 or WP_001018214.1) or SA30_RS22130 or SA30_RS19125 or SA30_RS20695 or SA30_RS07940 or (SA30_RS11285 or WP_000133541.1) or (SA30_RS07940 or SA30_RS12470)
   MetaNetX MNXR100360

17. Hydrolysis of Glycyl-L-tyrosine, EC 3.4.11.23
   Glycyl-L-tyrosine + H2O <-> Glycine + L-tyrosine  (cytosol)
   Genes: (WP_001018214.1 or SA30_RS21935) or SA30_RS22130 or SA30_RS19125 or SA30_RS20695 or SA30_RS07940 or (WP_000133541.1 or SA30_RS11285) or (SA30_RS07940 or SA30_RS12470)
   MetaNetX MNXR29607

18. Gly-Cys aminopeptidase
   Gly-Cys + H2O -> L-cysteine + Glycine  (cytosol)
   Genes: (WP_001018214.1 or SA30_RS21935) or SA30_RS22130 or SA30_RS19125 or SA30_RS20695 or SA30_RS07940 or (SA30_RS11285 or WP_000133541.1) or (SA30_RS07940 or SA30_RS12470)
   MetaNetX MNXR29604

Subsystem: Peptide metabolism